Sulfur metabolism in Saccharomyces cerevisiae S288C
Subsystem of Model Exported from COBRA Toolbox (hongzhonglu/yeast_GEM_multi_omics_analysis), a genome-scale metabolic model of Saccharomyces cerevisiae S288C. It holds 13 reactions and 12 genes.

- hydrogen cyanide + thiosulfate <-> 2 H+ + sulphite + thiocyanate in the cytoplasm. thiosulfate:cyanide sulfurtranserase, encoded by TUM1 or RDL1 or RDL2. added after new annotation (PR #142) | MetaNetX ID curated (PR #220) | model.S(606,3687) curated (PR #222)
- H2O + NAD + hypotaurine -> H+ + NADH + taurine in the cytoplasm. hypotaurine:NAD+ oxidoreductase, no gene assigned.
- FMNH2 + oxygen + 2-hydroxyethane-1-sulfonate -> FMN + glycolaldehyde + 2 H+ + H2O + sulphite in the cytoplasm. FMNH2-dependent alkanesulfonate monooxygenase, no gene assigned.
- 4 H+ + 3 NADPH + sulphite -> 3 H2O + hydrogen sulfide + 3 NADP(+) in the cytoplasm. sulfite reductase (NADPH2), encoded by MET10 and MET5. model.S(601,786) curated (PR #222)
- hydrogen sulfide + 2 oxygen -> H+ + sulphate in the cytoplasm. Hydrogen sulfide oxidation, no gene assigned. added after the Biolog update (PR #149); general sulfur metabolism_S Source
- ATP + H+ + sulphate -> 5'-adenylyl sulfate + diphosphate in the cytoplasm. sulfate adenylyltransferase, encoded by MET3.
- 5'-adenylyl sulfate + ATP -> 3'-phospho-5'-adenylyl sulfate + ADP + H+ in the cytoplasm. adenylyl-sulfate kinase, encoded by MET14.
- 3'-phospho-5'-adenylyl sulfate + TRX1 -> adenosine 3',5'-bismonophosphate + H+ + sulphite + TRX1 disulphide in the cytoplasm. phosphoadenylyl-sulfate reductase (thioredoxin), encoded by (TRX2 and MET16) or (TRX1 and MET16). model.S(601,680) curated (PR #222)
- adenosine 3',5'-bismonophosphate + H2O -> AMP + phosphate in the cytoplasm. 3',5'-bisphosphate nucleotidase, encoded by MET22.
- TRX1 + 3-mercaptopyruvate <-> hydrogen sulfide + pyruvate + TRX1 disulphide in the cytoplasm. 3-mercaptopyruvate sulfurtransferase, encoded by TUM1. Sulfur volatiles curation (PR #296)
- ADP + H+ + sulphate -> 5'-adenylyl sulfate + phosphate in the cytoplasm. sulfate adenylyltransferase (ADP), encoded by APA1.
- H2O + trithionate <-> sulphate + thiosulfate in the cytoplasm. trithionate thiosulfohydrolase, no gene assigned. Sulfur volatiles curation (PR #296)
- 2-oxoglutarate + L-cysteine <-> L-glutamate + 3-mercaptopyruvate in the cytoplasm. L-cysteine:2-oxoglutarate aminotransferase, no gene assigned. Sulfur volatiles curation (PR #296)

Genes: MET22, MET14, TRX2, MET16, TRX1, MET3, APA1, MET10, MET5, TUM1, RDL1, RDL2